One subsystem of Bifidobacterium longum longum CCUG 52486 (cgj-tang/MAMBO_MCMC_run), a genome-scale metabolic model of Bifidobacterium longum: 49 reactions and 46 genes.
The model file names no subsystems; reactions are grouped by the subsystem or pathway that their identifiers have in BiGG, VMH, KEGG or MetaCyc, so a group may be only a fragment of its pathway.

- L-arabinose [extracellular] + ATP [cytosol] + Water [cytosol] -> ADP [cytosol] + L-arabinose [cytosol] + proton [cytosol] + hydrogenphosphate [cytosol]. L-arabinose transport via ABC system (EC 3.6.3.17), encoded by (0000000.0.peg.1239 [g76] and 0000000.0.peg.1240 [g77] and 0000000.0.peg.1241 [g78]) or (0000000.0.peg.1253 [g79] and 0000000.0.peg.1742 [g80] and 0000000.0.peg.1744 [g81] and 0000000.0.peg.685 [g82]) or (0000000.0.peg.683 [g83] and 0000000.0.peg.684 [g84] and 0000000.0.peg.685 [g82]).
- L-arabinose [extracellular] + proton [extracellular] <-> L-arabinose [cytosol] + proton [cytosol]. L-arabinose transport via proton symport, encoded by 0000000.0.peg.253 [g85].
- L-asparagine [extracellular] + proton [extracellular] <-> L-asparagine [cytosol] + proton [cytosol]. L-asparagine reversible transport via proton symport, no gene assigned.
- L-aspartate(1-) [extracellular] + proton [extracellular] <-> L-aspartate(1-) [cytosol] + proton [cytosol]. L-aspartate reversible transport via proton symport, no gene assigned.
- ATP [cytosol] + Cadmium [cytosol] + Water [cytosol] -> ADP [cytosol] + Cadmium [extracellular] + proton [cytosol] + hydrogenphosphate [cytosol]. cadmium transport out via ABC system (EC 3.6.3.3, 3.6.3.46), encoded by 0000000.0.peg.18 [g118] or 0000000.0.peg.414 [g119].
- Co2+ [cytosol] <-> Co2+ [extracellular]. cobalt transport in/out via permease (no H+), encoded by 0000000.0.peg.1486 [g125].
- cytosine [extracellular] + proton [extracellular] -> cytosine [cytosol] + proton [cytosol]. cytosine transport in via proton symport, no gene assigned.
- ATP [cytosol] + Fe2+ [extracellular] + Water [cytosol] -> ADP [cytosol] + Fe2+ [cytosol] + proton [cytosol] + hydrogenphosphate [cytosol]. iron (II) transport via ABC system, no gene assigned.
- ATP [cytosol] + Fe3+ [extracellular] + Water [cytosol] -> ADP [cytosol] + Fe3+ [cytosol] + proton [cytosol] + hydrogenphosphate [cytosol]. iron (III) transport via ABC system (EC 3.6.3.30), no gene assigned.
- D-glucuronate [extracellular] + proton [extracellular] <-> D-glucuronate [cytosol] + proton [cytosol]. glucuronate transport in via proton symport, no gene assigned.
- ATP [cytosol] + D-glucose [extracellular] + Water [cytosol] -> ADP [cytosol] + D-glucose [cytosol] + proton [cytosol] + hydrogenphosphate [cytosol]. D-glucose transport via ABC system (EC 3.6.3.17), encoded by (0000000.0.peg.1253 [g79] and 0000000.0.peg.1742 [g80] and 0000000.0.peg.1744 [g81] and 0000000.0.peg.685 [g82]) or (0000000.0.peg.683 [g83] and 0000000.0.peg.684 [g84] and 0000000.0.peg.685 [g82]).
- ATP [cytosol] + L-glutamine [extracellular] + Water [cytosol] -> ADP [cytosol] + L-glutamine [cytosol] + proton [cytosol] + hydrogenphosphate [cytosol]. L-glutamine transport via ABC system (EC 3.6.3.21), encoded by 0000000.0.peg.2030 [g221].
- L-glutamate(1-) [extracellular] + proton [extracellular] <-> L-glutamate(1-) [cytosol] + proton [cytosol]. L-glutamate transport via proton symport, reversible, no gene assigned.
- ATP [cytosol] + Gly-Cys [extracellular] + Water [cytosol] -> ADP [cytosol] + Gly-Cys [cytosol] + proton [cytosol] + hydrogenphosphate [cytosol]. Gly-Cys ABC transporter, encoded by 0000000.0.peg.1132 [g57] or 0000000.0.peg.1385 [g58] or 0000000.0.peg.1425 [g59] or 0000000.0.peg.146 [g60] or 0000000.0.peg.394 [g61].
- ATP [cytosol] + Glycyl-L-tyrosine [extracellular] + Water [cytosol] -> ADP [cytosol] + Glycyl-L-tyrosine [cytosol] + proton [cytosol] + hydrogenphosphate [cytosol]. Glycyl-L-tyrosine transport via ABC system, encoded by 0000000.0.peg.1132 [g57] or 0000000.0.peg.1385 [g58] or 0000000.0.peg.1425 [g59] or 0000000.0.peg.146 [g60] or 0000000.0.peg.394 [g61].
- proton [extracellular] + L-histidine [extracellular] <-> proton [cytosol] + L-histidine [cytosol]. L-histidine reversible transport via proton symport, no gene assigned.
- ATP [cytosol] + Water [cytosol] + L-isoleucine [extracellular] -> ADP [cytosol] + proton [cytosol] + L-isoleucine [cytosol] + hydrogenphosphate [cytosol]. L-isoleucine transport via ABC system, encoded by 0000000.0.peg.1268 [g258] and 0000000.0.peg.1269 [g259] and 0000000.0.peg.1270 [g260] and 0000000.0.peg.1271 [g261] and 0000000.0.peg.1272 [g262].
- proton [extracellular] + L-isoleucine [extracellular] <-> proton [cytosol] + L-isoleucine [cytosol]. L-isoleucine reversible transport via proton symport, encoded by 0000000.0.peg.1588 [g263].
- ATP [cytosol] + Water [cytosol] + Lactose [extracellular] -> ADP [cytosol] + proton [cytosol] + Lactose [cytosol] + hydrogenphosphate [cytosol]. lactose transport via ABC system (import), no gene assigned.
- ATP [cytosol] + Water [cytosol] + L-leucine [extracellular] -> ADP [cytosol] + proton [cytosol] + L-leucine [cytosol] + hydrogenphosphate [cytosol]. L-leucine transport via ABC system, encoded by 0000000.0.peg.1268 [g258] and 0000000.0.peg.1269 [g259] and 0000000.0.peg.1270 [g260] and 0000000.0.peg.1271 [g261] and 0000000.0.peg.1272 [g262].
- proton [extracellular] + L-leucine [extracellular] <-> proton [cytosol] + L-leucine [cytosol]. L-leucine reversible transport via proton symport, encoded by 0000000.0.peg.1588 [g263].
- ATP [cytosol] + Water [cytosol] + Maltohexaose [extracellular] -> ADP [cytosol] + proton [cytosol] + Maltohexaose [cytosol] + hydrogenphosphate [cytosol]. maltohexaose transport via ABC system, encoded by 0000000.0.peg.1252 [g288] or 0000000.0.peg.430 [g289] or 0000000.0.peg.664 [g290].
- ATP [cytosol] + Water [cytosol] + maltotriose [extracellular] -> ADP [cytosol] + proton [cytosol] + maltotriose [cytosol] + hydrogenphosphate [cytosol]. Maltotriose transport via ABC system (EC 3.6.3), encoded by (0000000.0.peg.1252 [g288] and 0000000.0.peg.664 [g290]) or (0000000.0.peg.430 [g289] and 0000000.0.peg.664 [g290]).
- ATP [cytosol] + Water [cytosol] + Maltose [extracellular] -> ADP [cytosol] + proton [cytosol] + Maltose [cytosol] + hydrogenphosphate [cytosol]. maltose transport via ABC system (EC 3.6.3.19), encoded by (0000000.0.peg.1252 [g288] and 0000000.0.peg.1253 [g79] and 0000000.0.peg.1742 [g80] and 0000000.0.peg.1744 [g81] and 0000000.0.peg.685 [g82]) or 0000000.0.peg.430 [g289] or 0000000.0.peg.664 [g290] or (0000000.0.peg.683 [g83] and 0000000.0.peg.684 [g84] and 0000000.0.peg.685 [g82]).
- ATP [cytosol] + Water [cytosol] + mannotriose (beta-1,4) [extracellular] -> ADP [cytosol] + proton [cytosol] + mannotriose (beta-1,4) [cytosol] + hydrogenphosphate [cytosol]. mannotriose transport via ABC transporter, no gene assigned.
- ATP [cytosol] + Water [cytosol] + Melibiose [extracellular] -> ADP [cytosol] + proton [cytosol] + Melibiose [cytosol] + hydrogenphosphate [cytosol]. melibiose transport via ABC system (import), no gene assigned.
- ATP [cytosol] + Water [cytosol] + D-Methionine [extracellular] -> ADP [cytosol] + proton [cytosol] + D-Methionine [cytosol] + hydrogenphosphate [cytosol]. D-methionine transport via ABC system, encoded by 0000000.0.peg.995 [g296] and 0000000.0.peg.997 [g297].
- ATP [cytosol] + Water [cytosol] + L-Methionine Sulfoxide [extracellular] -> ADP [cytosol] + proton [cytosol] + L-Methionine Sulfoxide [cytosol] + hydrogenphosphate [cytosol]. L-methionine S-oxide transport via ABC system, encoded by 0000000.0.peg.995 [g296] and 0000000.0.peg.997 [g297].
- ATP [cytosol] + Water [cytosol] + L-methionine-R-sulfoxide [extracellular] -> ADP [cytosol] + proton [cytosol] + L-methionine-R-sulfoxide [cytosol] + hydrogenphosphate [cytosol]. L-methionine R-oxide transport via ABC system, encoded by 0000000.0.peg.995 [g296] and 0000000.0.peg.997 [g297].
- ATP [cytosol] + Water [cytosol] + L-methionine [extracellular] -> ADP [cytosol] + proton [cytosol] + L-methionine [cytosol] + hydrogenphosphate [cytosol]. L-methionine transport via ABC system, encoded by 0000000.0.peg.995 [g296] and 0000000.0.peg.997 [g297].
- proton [extracellular] + Mn2+ [extracellular] -> proton [cytosol] + Mn2+ [cytosol]. manganese transport in via proton symport, encoded by 0000000.0.peg.241 [g301].
- proton [extracellular] + L-phenylalanine [extracellular] <-> proton [cytosol] + L-phenylalanine [cytosol]. L-phenylalanine reversible transport via proton symport, encoded by 0000000.0.peg.1733 [g345].
- ATP [cytosol] + Water [cytosol] + hydrogenphosphate [extracellular] -> ADP [cytosol] + proton [cytosol] + 2 hydrogenphosphate [cytosol]. phosphate transport via ABC system (EC 3.6.3.27), encoded by 0000000.0.peg.308 [g346] and 0000000.0.peg.309 [g347] and 0000000.0.peg.310 [g348] and 0000000.0.peg.311 [g349].
- ATP [cytosol] + Water [cytosol] + D-ribose [extracellular] -> ADP [cytosol] + proton [cytosol] + hydrogenphosphate [cytosol] + D-ribose [cytosol]. D-ribose transport via ABC system (EC 3.6.3.17), encoded by 0000000.0.peg.1986 [g165].
- proton [extracellular] + L-serine [extracellular] <-> proton [cytosol] + L-serine [cytosol]. L-serine reversible transport via proton symport, no gene assigned.
- proton [extracellular] + sulfate [extracellular] <-> proton [cytosol] + sulfate [cytosol]. sulfate transport in via proton symport, no gene assigned.
- ATP [cytosol] + Water [cytosol] + Taurine [extracellular] -> ADP [cytosol] + proton [cytosol] + hydrogenphosphate [cytosol] + Taurine [cytosol]. taurine transport via ABC system (EC 3.6.3.36), encoded by 0000000.0.peg.2056 [g314].
- ATP [cytosol] + Water [cytosol] + Thiamin [extracellular] -> ADP [cytosol] + proton [cytosol] + hydrogenphosphate [cytosol] + Thiamin [cytosol]. thiamine transport via ABC system, encoded by 0000000.0.peg.337 [g411] or (0000000.0.peg.53 [g412] and 0000000.0.peg.54 [g413]).
- proton [extracellular] + L-threonine [extracellular] <-> proton [cytosol] + L-threonine [cytosol]. L-threonine reversible transport via proton symport, no gene assigned.
- proton [extracellular] + L-tryptophan [extracellular] <-> proton [cytosol] + L-tryptophan [cytosol]. L-tryptophan reversible transport via proton symport, encoded by 0000000.0.peg.1733 [g345].
- proton [extracellular] + L-tyrosine [extracellular] <-> proton [cytosol] + L-tyrosine [cytosol]. L-tyrosine reversible transport via proton symport, encoded by 0000000.0.peg.1733 [g345].
- ATP [cytosol] + Water [cytosol] + L-valine [extracellular] -> ADP [cytosol] + proton [cytosol] + hydrogenphosphate [cytosol] + L-valine [cytosol]. L-valine transport via ABC system, encoded by 0000000.0.peg.1268 [g258] and 0000000.0.peg.1269 [g259] and 0000000.0.peg.1270 [g260] and 0000000.0.peg.1271 [g261] and 0000000.0.peg.1272 [g262].
- proton [extracellular] + L-valine [extracellular] <-> proton [cytosol] + L-valine [cytosol]. L-valine reversible transport via proton symport, encoded by 0000000.0.peg.1588 [g263].
- ATP [cytosol] + Cu2+ [extracellular] + Water [cytosol] -> ADP [cytosol] + Cu2+ [cytosol] + proton [cytosol] + hydrogenphosphate [cytosol]. Copper transport via ABC system (EC 3.6.3.4), encoded by 0000000.0.peg.18 [g118] or 0000000.0.peg.414 [g119].
- ATP [cytosol] + Cu2+ [cytosol] + Water [cytosol] -> ADP [cytosol] + Cu2+ [extracellular] + proton [cytosol] + hydrogenphosphate [cytosol]. Copper export via ATPase (EC 3.6.3, 3.6.3.4), encoded by 0000000.0.peg.18 [g118] or 0000000.0.peg.414 [g119].
- ATP [cytosol] + Water [cytosol] + magnesium [extracellular] -> ADP [cytosol] + proton [cytosol] + magnesium [cytosol] + hydrogenphosphate [cytosol]. magnesium transport via ABC system (EC 3.6.3.2), no gene assigned.
- magnesium [cytosol] <-> magnesium [extracellular]. magnesium transport in/out via permease (no H+), encoded by 0000000.0.peg.1486 [g125].
- proton [extracellular] + potassium [extracellular] + Zinc [cytosol] <-> proton [cytosol] + potassium [cytosol] + Zinc [extracellular]. Zinc transport out via antiport, encoded by 0000000.0.peg.1353 [g120].
- ATP [cytosol] + Water [cytosol] + Zinc [extracellular] -> ADP [cytosol] + proton [cytosol] + hydrogenphosphate [cytosol] + Zinc [cytosol]. zinc transport via ABC system (EC 3.6.3.5), encoded by (0000000.0.peg.113 [g454] and 0000000.0.peg.766 [g455] and 0000000.0.peg.767 [g456]) or (0000000.0.peg.766 [g455] and 0000000.0.peg.767 [g456] and 0000000.0.peg.768 [g457]).

Genes: 0000000.0.peg.1239, 0000000.0.peg.1240, 0000000.0.peg.1241, 0000000.0.peg.1253, 0000000.0.peg.1742, 0000000.0.peg.1744, 0000000.0.peg.685, 0000000.0.peg.683, 0000000.0.peg.684, 0000000.0.peg.253, 0000000.0.peg.18, 0000000.0.peg.414, 0000000.0.peg.1486, 0000000.0.peg.2030, 0000000.0.peg.1132, 0000000.0.peg.1385, 0000000.0.peg.1425, 0000000.0.peg.146, 0000000.0.peg.394, 0000000.0.peg.1268, 0000000.0.peg.1269, 0000000.0.peg.1270, 0000000.0.peg.1271, 0000000.0.peg.1272, 0000000.0.peg.1588, 0000000.0.peg.1252, 0000000.0.peg.430, 0000000.0.peg.664, 0000000.0.peg.995, 0000000.0.peg.997, 0000000.0.peg.241, 0000000.0.peg.1733, 0000000.0.peg.308, 0000000.0.peg.309, 0000000.0.peg.310, 0000000.0.peg.311, 0000000.0.peg.1986, 0000000.0.peg.2056, 0000000.0.peg.337, 0000000.0.peg.53, 0000000.0.peg.54, 0000000.0.peg.1353, 0000000.0.peg.113, 0000000.0.peg.766, 0000000.0.peg.767, 0000000.0.peg.768

Subsystem: Transport